peptidoglycan maturation (meso-diaminopimelate containing) in an organism or community that the file does not name
Subsystem of 380_genome (pavan-kumar-s/community_modelling), a genome-scale metabolic model of an organism or community that the file does not name. It holds 5 reactions and 1 gene.

1. murein D,D-carboxypeptidase (murein5p5p) (periplasm) (rxn08892_c0), EC 3.4.16.4
   H2O + two linked disacharide pentapeptide murein units (uncrosslinked, middle of chain) <=> D-Alanine + two linked disacharide pentapeptide and tetrapeptide murein units (uncrosslinked, middle of chain)  (cytosol)
   Genes: NODE_3_407399_405267

2. murein D,D-carboxypeptidase (murein5px4p) (periplasm) (rxn08890_c0), EC 3.4.16.4
   D-Alanine + two disacharide linked murein units, tetrapeptide corsslinked tetrapeptide (A2pm->D-ala) (middle of chain) => H2O + two disacharide linked murein units, pentapeptide crosslinked tetrapeptide (A2pm->D-ala) (middle of chain)  (cytosol)
   Genes: NODE_3_407399_405267

3. murein D,D-carboxypeptidase (murein5px4px4p) (periplasm) (rxn08891_c0), EC 3.4.16.4
   D-Alanine + three disacharide linked murein units (tetrapeptide crosslinked tetrapeptide (A2pm->D-ala) & tetrapeptide corsslinked tetrapeptide (A2pm->D-ala)) (middle of chain) => H2O + three disacharide linked murein units (pentapeptide crosslinked tetrapeptide (A2pm->D-ala) tetrapeptide corsslinked tetrapeptide (A2pm->D-ala)) (middle of chain)  (cytosol)
   Genes: NODE_3_407399_405267

4. murein D,D-carboxypeptidase (murein5p4p) (periplasm) (rxn08893_c0), EC 3.4.16.4
   H2O + two linked disacharide pentapeptide and tetrapeptide murein units (uncrosslinked, middle of chain) <=> D-Alanine + two linked disacharide tetrapeptide murein units (uncrosslinked, middle of chain)  (cytosol)
   Genes: NODE_3_407399_405267

5. murein D,D-carboxypeptidase (murein5p3p) (periplasm) (rxn08894_c0), EC 3.4.16.4
   H2O + two linked disacharide pentapeptide and tripeptide murein units (uncrosslinked, middle of chain) <=> D-Alanine + two linked disacharide tetrapeptide and tripeptide murein units (uncrosslinked, middle of chain)  (cytosol)
   Genes: NODE_3_407399_405267